modelKMX_COL (edkerk/pcSecYeastSpecies): Reactions with no subsystem (part 25 of 107)
Organism: an organism or community that the file does not name
17128 reactions and 738 genes.

reaction | equation | compartment | EC | gene rule | PMID
KLMA 30378 OG M1 M8 GLNG Golgi N linked glycosylation I sec Och1p complex | 2 GDP-alpha-D-mannose[Golgi] + KLMA 30378 OG M1 M8[Golgi] → 2 GDP[Golgi] + KLMA 30378 OG M1 M8 GNG G1[Golgi] | Golgi | - | - | -
KLMA 30378 OG M1 M8 GLNG Golgi N linked glycosylation II sec MPOLI complex | 2 GDP-alpha-D-mannose[Golgi] + KLMA 30378 OG M1 M8 GNG G1[Golgi] → 2 GDP[Golgi] + KLMA 30378 OG M1 M8 GNG G2[Golgi] | Golgi | - | - | -
KLMA 30378 OG M1 M8 GLNG Golgi N linked glycosylation III sec MPoLII complex | 15.6 GDP-alpha-D-mannose[Golgi] + KLMA 30378 OG M1 M8 GNG G2[Golgi] → 15.6 GDP[Golgi] + KLMA 30378 OG M1 M8 GNG G3[Golgi] | Golgi | - | - | -
KLMA 30378 OG M1 M8 GLNG Golgi N linked glycosylation II sec Mnn1p Mnn2p Mnn5p complex | 2 GDP-alpha-D-mannose[Golgi] + KLMA 30378 OG M1 M8 GNG G3[Golgi] → 2 GDP[Golgi] + KLMA 30378 OG M1 M8 GNG G4[Golgi] | Golgi | - | - | -
KLMA 30378 OG M1 M8 GNG G4 GLOG Golgi O linked manosylation I sec Kre2p ktr1p ktr3p complex | 3 GDP-alpha-D-mannose[Golgi] + KLMA 30378 OG M1 M8 GNG G4[Golgi] → 3 GDP[Golgi] + KLMA 30378 OG M1 M8 GNG G4 GOG G1[Golgi] | Golgi | - | - | -
KLMA 30378 OG M1 M8 GNG G4 GLOG Golgi O linked manosylation II sec Mnn1p complex | 2 GDP-alpha-D-mannose[Golgi] + KLMA 30378 OG M1 M8 GNG G4 GOG G1[Golgi] → 2 GDP[Golgi] + KLMA 30378 OG M1 M8 GNG G4 GOG G2[Golgi] | Golgi | - | - | -
KLMA_30378_OG_M1_M8_GNG_G4_GOG_G2 Mature | KLMA 30378 OG M1 M8 GNG G4 GOG G2[Golgi] → KLMA 30378 OG M1 M8 GNG G4 GOG G2 mature[Golgi] | Golgi | - | - | -
KLMA_30412_ERAD2B | KLMA_30412_misf → KLMA_30412_misf_G1 | endoplasmic reticulum | - | - | -
KLMA_30412_ER no real function3 | KLMA_30412_misf_G1 → KLMA_30412_misf_G2 | endoplasmic reticulum | - | - | -
KLMA_30412_ER no real function4 | KLMA_30412_misf_G2 → KLMA_30412_misf_G3 | endoplasmic reticulum | - | - | -
KLMA 30412 GPImisfoldII | KLMA_30412_misf_G3 → KLMA_30412_misf_G4 | endoplasmic reticulum | - | - | -
KLMA_30412_Survaliancecplx formation of misfoled protein_Yos9p_Hrd3p_Hrd1p_Usa1p_Der1p | KLMA_30412_misf_G4 → KLMA_30412_misf_G5 | endoplasmic reticulum | - | - | -
KLMA 30412 ERAD sec Dsk2p Rad23p Uba1p complex | KLMA 30412 misf G6 → KLMA 30412 misfolding | cytoplasm | - | - | -
KLMA_30412_degradation_misfolding_c | KLMA 30412 misfolding → KLMA 30412 subunit | cytoplasm | - | - | -
r_KLMA_30412_subunit_degradation | 356 ATP + 356 H2O + KLMA 30412 subunit → 356 H+ + 356 ADP + 356 phosphate + 14 L-glycine + 27 L-serine + 11 L-glutamate + 5 L-glutamine + 13 L-aspartate + 14 L-alanine + 9 L-asparagine + 14 L-arginine + 16 L-threonine + 3 L-cysteine + 7 L-tryptophan + 3 L-methionine + 41 L-leucine + 17 L-valine + 20 L-isoleucine + 5 L-lysine + 15 L-proline + 8 L-histidine + 19 L-phenylalanine + 14 L-tyrosine | cytoplasm | - | - | -
KLMA_30412_cycle_accumulation | KLMA_30412_misf → KLMA_30412_misf2 | endoplasmic reticulum | - | - | -
KLMA_30412 Mature | KLMA_30412[Golgi] → KLMA 30412 mature[Golgi] | Golgi | - | - | -
KLMA_30418_ERAD2B | KLMA_30418_misf → KLMA_30418_misf_G1 | endoplasmic reticulum | - | - | -
KLMA_30418_ER no real function3 | KLMA_30418_misf_G1 → KLMA_30418_misf_G2 | endoplasmic reticulum | - | - | -
KLMA_30418_ER no real function4 | KLMA_30418_misf_G2 → KLMA_30418_misf_G3 | endoplasmic reticulum | - | - | -
KLMA 30418 GPImisfoldII | KLMA_30418_misf_G3 → KLMA_30418_misf_G4 | endoplasmic reticulum | - | - | -
KLMA_30418_Survaliancecplx formation of misfoled protein_Yos9p_Hrd3p_Hrd1p_Usa1p_Der1p | KLMA_30418_misf_G4 → KLMA_30418_misf_G5 | endoplasmic reticulum | - | - | -
KLMA 30418 ERAD sec Dsk2p Rad23p Uba1p complex | KLMA 30418 misf G6 → KLMA 30418 misfolding | cytoplasm | - | - | -
KLMA_30418_degradation_misfolding_c | KLMA 30418 misfolding → KLMA 30418 subunit | cytoplasm | - | - | -
r_KLMA_30418_subunit_degradation | 676 ATP + 676 H2O + KLMA 30418 subunit → 676 H+ + 676 ADP + 676 phosphate + 28 L-glycine + 33 L-serine + 20 L-glutamate + 30 L-glutamine + 29 L-aspartate + 38 L-alanine + 21 L-asparagine + 24 L-arginine + 34 L-threonine + 7 L-cysteine + 12 L-tryptophan + 10 L-methionine + 48 L-leucine + 38 L-valine + 38 L-isoleucine + 26 L-lysine + 18 L-proline + 22 L-histidine + 26 L-phenylalanine + 19 L-tyrosine | cytoplasm | - | - | -
KLMA_30418_cycle_accumulation | KLMA_30418_misf → KLMA_30418_misf2 | endoplasmic reticulum | - | - | -
KLMA_30418 Mature | KLMA_30418[Golgi] → KLMA 30418 mature[Golgi] | Golgi | - | - | -
KLMA_30421_ERAD2B | KLMA_30421_misf → KLMA_30421_misf_G1 | endoplasmic reticulum | - | - | -
KLMA_30421_ER no real function3 | KLMA_30421_misf_G1 → KLMA_30421_misf_G2 | endoplasmic reticulum | - | - | -
KLMA_30421_ER no real function4 | KLMA_30421_misf_G2 → KLMA_30421_misf_G3 | endoplasmic reticulum | - | - | -
KLMA 30421 GPImisfoldII | KLMA_30421_misf_G3 → KLMA_30421_misf_G4 | endoplasmic reticulum | - | - | -
KLMA 30421 sec Cue1p Ubc6p Ubc7p Hrd1p Hrd3p Der1p complex | KLMA_30421_misf_G4 → KLMA_30421_misf_G5 | endoplasmic reticulum | - | - | -
KLMA_30421_ERADM2_sec_Cue1p_Ubc6p_Ubc7p_Doa10p_complex | KLMA_30421_misf_G4 → KLMA_30421_misf_G5 | endoplasmic reticulum | - | - | -
KLMA 30421 ERAD sec Dsk2p Rad23p Uba1p complex | KLMA 30421 misf G6 → KLMA 30421 misfolding | cytoplasm | - | - | -
KLMA_30421_degradation_misfolding_c | KLMA 30421 misfolding → KLMA 30421 subunit | cytoplasm | - | - | -
r_KLMA_30421_subunit_degradation | 832 ATP + 832 H2O + KLMA 30421 subunit → 832 H+ + 832 ADP + 832 phosphate + 48 L-glycine + 53 L-serine + 34 L-glutamate + 27 L-glutamine + 25 L-aspartate + 49 L-alanine + 41 L-asparagine + 18 L-arginine + 27 L-threonine + 13 L-cysteine + 8 L-tryptophan + 14 L-methionine + 60 L-leucine + 60 L-valine + 35 L-isoleucine + 37 L-lysine + 28 L-proline + 11 L-histidine + 30 L-phenylalanine + 23 L-tyrosine | cytoplasm | - | - | -
KLMA_30421_cycle_accumulation | KLMA_30421_misf → KLMA_30421_misf2 | endoplasmic reticulum | - | - | -
KLMA_30421 Mature | KLMA_30421[Golgi] → KLMA 30421 mature[Golgi] | Golgi | - | - | -
KLMA_30421_mature_GLER3_final demand | KLMA_30421_mature → KLMA_30421_folding | endoplasmic reticulum | - | - | -
KLMA_30424 folding into m | KLMA 30424 peptide → KLMA 30424 folding | mitochondrion | - | - | -
KLMA_30424 Misfolding | KLMA 30424 folding → KLMA 30424 misfolding | mitochondrion | - | - | -
KLMA_30424 Misfolding | KLMA 30424 misfolding → KLMA 30424 subunit | mitochondrion | - | - | -
KLMA_30426_ERAD2B | KLMA_30426_misf → KLMA_30426_misf_G1 | endoplasmic reticulum | - | - | -
KLMA_30426_ER no real function3 | KLMA_30426_misf_G1 → KLMA_30426_misf_G2 | endoplasmic reticulum | - | - | -
KLMA_30426_ER no real function4 | KLMA_30426_misf_G2 → KLMA_30426_misf_G3 | endoplasmic reticulum | - | - | -
KLMA 30426 GPImisfoldII | KLMA_30426_misf_G3 → KLMA_30426_misf_G4 | endoplasmic reticulum | - | - | -
KLMA 30426 sec Cue1p Ubc6p Ubc7p Hrd1p Hrd3p Der1p complex | KLMA_30426_misf_G4 → KLMA_30426_misf_G5 | endoplasmic reticulum | - | - | -
KLMA_30426_ERADM2_sec_Cue1p_Ubc6p_Ubc7p_Doa10p_complex | KLMA_30426_misf_G4 → KLMA_30426_misf_G5 | endoplasmic reticulum | - | - | -
KLMA 30426 ERAD sec Dsk2p Rad23p Uba1p complex | KLMA 30426 misf G6 → KLMA 30426 misfolding | cytoplasm | - | - | -
KLMA_30426_degradation_misfolding_c | KLMA 30426 misfolding → KLMA 30426 subunit | cytoplasm | - | - | -
r_KLMA_30426_subunit_degradation | 751 ATP + 751 H2O + KLMA 30426 subunit → 751 H+ + 751 ADP + 751 phosphate + 49 L-glycine + 46 L-serine + 32 L-glutamate + 17 L-glutamine + 29 L-aspartate + 31 L-alanine + 14 L-asparagine + 17 L-arginine + 30 L-threonine + 11 L-cysteine + 6 L-tryptophan + 12 L-methionine + 64 L-leucine + 39 L-valine + 36 L-isoleucine + 48 L-lysine + 26 L-proline + 15 L-histidine + 28 L-phenylalanine + 29 L-tyrosine | cytoplasm | - | - | -
KLMA_30426_cycle_accumulation | KLMA_30426_misf → KLMA_30426_misf2 | endoplasmic reticulum | - | - | -
KLMA_30426 Mature | KLMA_30426[Golgi] → KLMA 30426 mature[Golgi] | Golgi | - | - | -
KLMA_30426_mature_GLER3_final demand | KLMA_30426_mature → KLMA_30426_folding | endoplasmic reticulum | - | - | -
KLMA 30430 M9 ERAD2B | KLMA_30430_M9_misf → KLMA_30430_M9_misf_G1 | endoplasmic reticulum | - | - | -
KLMA 30430 M9 GPImisfoldII | KLMA_30430_M9_misf_G3 → KLMA_30430_M9_misf_G4 | endoplasmic reticulum | - | - | -
KLMA 30430 M9 sec Cue1p Ubc6p Ubc7p Hrd1p Hrd3p Der1p complex | KLMA_30430_M9_misf_G4 → KLMA_30430_M9_misf_G5 | endoplasmic reticulum | - | - | -
KLMA 30430 M9 ERADM2 sec Cue1p Ubc6p Ubc7p Doa10p complex | KLMA_30430_M9_misf_G4 → KLMA_30430_M9_misf_G5 | endoplasmic reticulum | - | - | -
KLMA_30430_degradation_misfolding_c | KLMA 30430 misfolding → KLMA 30430 subunit | cytoplasm | - | - | -
r_KLMA_30430_subunit_degradation | 413 ATP + 413 H2O + KLMA 30430 subunit → 413 H+ + 413 ADP + 413 phosphate + 12 L-glycine + 16 L-serine + 20 L-glutamate + 12 L-glutamine + 14 L-aspartate + 14 L-alanine + 8 L-asparagine + 15 L-arginine + 21 L-threonine + 5 L-cysteine + 8 L-tryptophan + 7 L-methionine + 34 L-leucine + 25 L-valine + 15 L-isoleucine + 24 L-lysine + 13 L-proline + 15 L-histidine + 25 L-phenylalanine + 16 L-tyrosine | cytoplasm | - | - | -
KLMA 30430 M9 cycle accumulation | KLMA_30430_M9_misf → KLMA_30430_M9_misf2 | endoplasmic reticulum | - | - | -
KLMA 30430 M8 GLNG Golgi N linked glycosylation I sec Och1p complex | GDP-alpha-D-mannose[Golgi] + KLMA 30430 M8[Golgi] → GDP[Golgi] + KLMA 30430 M8 GNG G1[Golgi] | Golgi | - | - | -
KLMA 30430 M8 GLNG Golgi N linked glycosylation II sec MPOLI complex | GDP-alpha-D-mannose[Golgi] + KLMA 30430 M8 GNG G1[Golgi] → GDP[Golgi] + KLMA 30430 M8 GNG G2[Golgi] | Golgi | - | - | -
KLMA 30430 M8 GLNG Golgi N linked glycosylation III sec MPoLII complex | 7.8 GDP-alpha-D-mannose[Golgi] + KLMA 30430 M8 GNG G2[Golgi] → 7.8 GDP[Golgi] + KLMA 30430 M8 GNG G3[Golgi] | Golgi | - | - | -
KLMA 30430 M8 GLNG Golgi N linked glycosylation II sec Mnn1p Mnn2p Mnn5p complex | GDP-alpha-D-mannose[Golgi] + KLMA 30430 M8 GNG G3[Golgi] → GDP[Golgi] + KLMA 30430 M8 GNG G4[Golgi] | Golgi | - | - | -
KLMA_30430_M8_GNG_G4 Mature | KLMA 30430 M8 GNG G4[Golgi] → KLMA 30430 M8 GNG G4 mature[Golgi] | Golgi | - | - | -
KLMA_30430_M8_GNG_G4_mature_GLER3_final demand | KLMA_30430_mature → KLMA_30430_folding | endoplasmic reticulum | - | - | -
KLMA 30456 OG M1 ERAD2B | KLMA_30456_OG_M1_misf → KLMA_30456_OG_M1_misf_G1 | endoplasmic reticulum | - | - | -
KLMA_30456_OG_M1_ER no real function3 | KLMA_30456_OG_M1_misf_G1 → KLMA_30456_OG_M1_misf_G2 | endoplasmic reticulum | - | - | -
KLMA_30456_OG_M1_ER no real function4 | KLMA_30456_OG_M1_misf_G2 → KLMA_30456_OG_M1_misf_G3 | endoplasmic reticulum | - | - | -
KLMA 30456 OG M1 GPImisfoldII | KLMA_30456_OG_M1_misf_G3 → KLMA_30456_OG_M1_misf_G4 | endoplasmic reticulum | - | - | -
KLMA 30456 OG M1 sec Cue1p Ubc6p Ubc7p Hrd1p Hrd3p Der1p complex | KLMA_30456_OG_M1_misf_G4 → KLMA_30456_OG_M1_misf_G5 | endoplasmic reticulum | - | - | -
KLMA 30456 OG M1 ERADM2 sec Cue1p Ubc6p Ubc7p Doa10p complex | KLMA_30456_OG_M1_misf_G4 → KLMA_30456_OG_M1_misf_G5 | endoplasmic reticulum | - | - | -
KLMA_30456_degradation_misfolding_c | KLMA 30456 misfolding → KLMA 30456 subunit | cytoplasm | - | - | -
r_KLMA_30456_subunit_degradation | 847 ATP + 847 H2O + KLMA 30456 subunit → 847 H+ + 847 ADP + 847 phosphate + 19 L-glycine + 61 L-serine + 56 L-glutamate + 22 L-glutamine + 55 L-aspartate + 37 L-alanine + 15 L-asparagine + 21 L-arginine + 34 L-threonine + 4 L-cysteine + 7 L-tryptophan + 7 L-methionine + 59 L-leucine + 51 L-valine + 40 L-isoleucine + 59 L-lysine + 38 L-proline + 17 L-histidine + 27 L-phenylalanine + 24 L-tyrosine | cytoplasm | - | - | -
KLMA 30456 OG M1 cycle accumulation | KLMA_30456_OG_M1_misf → KLMA_30456_OG_M1_misf2 | endoplasmic reticulum | - | - | -
KLMA 30456 OG M1 GLOG Golgi O linked manosylation I sec Kre2p ktr1p ktr3p complex | 12 GDP-alpha-D-mannose[Golgi] + KLMA 30456 OG M1[Golgi] → 12 GDP[Golgi] + KLMA 30456 OG M1 GOG G1[Golgi] | Golgi | - | - | -
KLMA 30456 OG M1 GLOG Golgi O linked manosylation II sec Mnn1p complex | 8 GDP-alpha-D-mannose[Golgi] + KLMA 30456 OG M1 GOG G1[Golgi] → 8 GDP[Golgi] + KLMA 30456 OG M1 GOG G2[Golgi] | Golgi | - | - | -
KLMA_30456_OG_M1_GOG_G2 Mature | KLMA 30456 OG M1 GOG G2[Golgi] → KLMA 30456 OG M1 GOG G2 mature[Golgi] | Golgi | - | - | -
KLMA_30456_OG_M1_GOG_G2_mature_GLER3_final demand | KLMA_30456_mature → KLMA_30456_folding | endoplasmic reticulum | - | - | -
KLMA_30461_ERAD2B | KLMA_30461_misf → KLMA_30461_misf_G1 | endoplasmic reticulum | - | - | -
KLMA_30461_ER no real function3 | KLMA_30461_misf_G1 → KLMA_30461_misf_G2 | endoplasmic reticulum | - | - | -
KLMA_30461_ER no real function4 | KLMA_30461_misf_G2 → KLMA_30461_misf_G3 | endoplasmic reticulum | - | - | -
KLMA 30461 GPImisfoldII | KLMA_30461_misf_G3 → KLMA_30461_misf_G4 | endoplasmic reticulum | - | - | -
KLMA 30461 sec Cue1p Ubc6p Ubc7p Hrd1p Hrd3p Der1p complex | KLMA_30461_misf_G4 → KLMA_30461_misf_G5 | endoplasmic reticulum | - | - | -
KLMA_30461_ERADM2_sec_Cue1p_Ubc6p_Ubc7p_Doa10p_complex | KLMA_30461_misf_G4 → KLMA_30461_misf_G5 | endoplasmic reticulum | - | - | -
KLMA 30461 ERAD sec Dsk2p Rad23p Uba1p complex | KLMA 30461 misf G6 → KLMA 30461 misfolding | cytoplasm | - | - | -
KLMA_30461_degradation_misfolding_c | KLMA 30461 misfolding → KLMA 30461 subunit | cytoplasm | - | - | -
r_KLMA_30461_subunit_degradation | 583 ATP + 583 H2O + KLMA 30461 subunit → 583 H+ + 583 ADP + 583 phosphate + 25 L-glycine + 28 L-serine + 22 L-glutamate + 13 L-glutamine + 20 L-aspartate + 28 L-alanine + 21 L-asparagine + 23 L-arginine + 29 L-threonine + 9 L-cysteine + 4 L-tryptophan + 15 L-methionine + 42 L-leucine + 45 L-valine + 33 L-isoleucine + 23 L-lysine + 13 L-proline + 17 L-histidine + 19 L-phenylalanine + 21 L-tyrosine | cytoplasm | - | - | -
KLMA_30461_cycle_accumulation | KLMA_30461_misf → KLMA_30461_misf2 | endoplasmic reticulum | - | - | -
KLMA_30461 Mature | KLMA_30461[Golgi] → KLMA 30461 mature[Golgi] | Golgi | - | - | -
KLMA_30461_mature_GLER3_final demand | KLMA_30461_mature → KLMA_30461_folding | endoplasmic reticulum | - | - | -
KLMA_30468_ERAD2B | KLMA_30468_misf → KLMA_30468_misf_G1 | endoplasmic reticulum | - | - | -
KLMA_30468_ER no real function3 | KLMA_30468_misf_G1 → KLMA_30468_misf_G2 | endoplasmic reticulum | - | - | -
KLMA_30468_ER no real function4 | KLMA_30468_misf_G2 → KLMA_30468_misf_G3 | endoplasmic reticulum | - | - | -
KLMA 30468 GPImisfoldII | KLMA_30468_misf_G3 → KLMA_30468_misf_G4 | endoplasmic reticulum | - | - | -
KLMA_30468_Survaliancecplx formation of misfoled protein_Yos9p_Hrd3p_Hrd1p_Usa1p_Der1p | KLMA_30468_misf_G4 → KLMA_30468_misf_G5 | endoplasmic reticulum | - | - | -
KLMA 30468 ERAD sec Dsk2p Rad23p Uba1p complex | KLMA 30468 misf G6 → KLMA 30468 misfolding | cytoplasm | - | - | -
KLMA_30468_degradation_misfolding_c | KLMA 30468 misfolding → KLMA 30468 subunit | cytoplasm | - | - | -
r_KLMA_30468_subunit_degradation | 585 ATP + 585 H2O + KLMA 30468 subunit → 585 H+ + 585 ADP + 585 phosphate + 20 L-glycine + 32 L-serine + 14 L-glutamate + 16 L-glutamine + 14 L-aspartate + 42 L-alanine + 27 L-asparagine + 23 L-arginine + 27 L-threonine + 5 L-cysteine + 12 L-tryptophan + 10 L-methionine + 58 L-leucine + 30 L-valine + 18 L-isoleucine + 31 L-lysine + 26 L-proline + 9 L-histidine + 19 L-phenylalanine + 18 L-tyrosine | cytoplasm | - | - | -
KLMA_30468_cycle_accumulation | KLMA_30468_misf → KLMA_30468_misf2 | endoplasmic reticulum | - | - | -
KLMA_30468 Mature | KLMA_30468[Golgi] → KLMA 30468 mature[Golgi] | Golgi | - | - | -
KLMA_30480_ERAD2B | KLMA_30480_misf → KLMA_30480_misf_G1 | endoplasmic reticulum | - | - | -
KLMA_30480_ER no real function3 | KLMA_30480_misf_G1 → KLMA_30480_misf_G2 | endoplasmic reticulum | - | - | -
KLMA_30480_ER no real function4 | KLMA_30480_misf_G2 → KLMA_30480_misf_G3 | endoplasmic reticulum | - | - | -
KLMA 30480 GPImisfoldII | KLMA_30480_misf_G3 → KLMA_30480_misf_G4 | endoplasmic reticulum | - | - | -
KLMA_30480_Survaliancecplx formation of misfoled protein_Yos9p_Hrd3p_Hrd1p_Usa1p_Der1p | KLMA_30480_misf_G4 → KLMA_30480_misf_G5 | endoplasmic reticulum | - | - | -
KLMA 30480 ERAD sec Dsk2p Rad23p Uba1p complex | KLMA 30480 misf G6 → KLMA 30480 misfolding | cytoplasm | - | - | -
KLMA_30480_degradation_misfolding_c | KLMA 30480 misfolding → KLMA 30480 subunit | cytoplasm | - | - | -
r_KLMA_30480_subunit_degradation | 579 ATP + 579 H2O + KLMA 30480 subunit → 579 H+ + 579 ADP + 579 phosphate + 44 L-glycine + 34 L-serine + 24 L-glutamate + 12 L-glutamine + 19 L-aspartate + 35 L-alanine + 24 L-asparagine + 15 L-arginine + 20 L-threonine + 4 L-cysteine + 3 L-tryptophan + 6 L-methionine + 49 L-leucine + 35 L-valine + 25 L-isoleucine + 39 L-lysine + 21 L-proline + 6 L-histidine + 18 L-phenylalanine + 14 L-tyrosine | cytoplasm | - | - | -
KLMA_30480_cycle_accumulation | KLMA_30480_misf → KLMA_30480_misf2 | endoplasmic reticulum | - | - | -
KLMA_30480 Mature | KLMA_30480[Golgi] → KLMA 30480 mature[Golgi] | Golgi | - | - | -
KLMA 30485 GPI G6 OG M1 M9 ERAD2B | KLMA_30485_GPI_G6_OG_M1_M9_misf → KLMA_30485_GPI_G6_OG_M1_M9_misf_G1 | endoplasmic reticulum | - | - | -
KLMA 30485 GPI G6 OG M1 M9 sec Cue1p Ubc6p Ubc7p Hrd1p Hrd3p Der1p complex | KLMA_30485_GPI_G6_OG_M1_M9_misf_G4 → KLMA_30485_GPI_G6_OG_M1_M9_misf_G5 | endoplasmic reticulum | - | - | -
KLMA 30485 GPI G6 OG M1 M9 ERADM2 sec Cue1p Ubc6p Ubc7p Doa10p complex | KLMA_30485_GPI_G6_OG_M1_M9_misf_G4 → KLMA_30485_GPI_G6_OG_M1_M9_misf_G5 | endoplasmic reticulum | - | - | -
KLMA_30485_degradation_misfolding_c | KLMA 30485 misfolding → KLMA 30485 subunit | cytoplasm | - | - | -
r_KLMA_30485_subunit_degradation | 781 ATP + 781 H2O + KLMA 30485 subunit → 781 H+ + 781 ADP + 781 phosphate + 22 L-glycine + 36 L-serine + 27 L-glutamate + 22 L-glutamine + 36 L-aspartate + 32 L-alanine + 26 L-asparagine + 22 L-arginine + 39 L-threonine + 10 L-cysteine + 14 L-tryptophan + 22 L-methionine + 63 L-leucine + 42 L-valine + 46 L-isoleucine + 42 L-lysine + 18 L-proline + 14 L-histidine + 39 L-phenylalanine + 30 L-tyrosine | cytoplasm | - | - | -
KLMA 30485 GPI G6 OG M1 M9 cycle accumulation | KLMA_30485_GPI_G6_OG_M1_M9_misf → KLMA_30485_GPI_G6_OG_M1_M9_misf2 | endoplasmic reticulum | - | - | -
KLMA 30485 GPI G6 OG M1 M8 GLNG Golgi N linked glycosylation I sec Och1p complex | 3 GDP-alpha-D-mannose[Golgi] + KLMA 30485 GPI G6 OG M1 M8[Golgi] → 3 GDP[Golgi] + KLMA 30485 GPI G6 OG M1 M8 GNG G1[Golgi] | Golgi | - | - | -
KLMA 30485 GPI G6 OG M1 M8 GLNG Golgi N linked glycosylation II sec MPOLI complex | 3 GDP-alpha-D-mannose[Golgi] + KLMA 30485 GPI G6 OG M1 M8 GNG G1[Golgi] → 3 GDP[Golgi] + KLMA 30485 GPI G6 OG M1 M8 GNG G2[Golgi] | Golgi | - | - | -
KLMA 30485 GPI G6 OG M1 M8 GLNG Golgi N linked glycosylation III sec MPoLII complex | 23.4 GDP-alpha-D-mannose[Golgi] + KLMA 30485 GPI G6 OG M1 M8 GNG G2[Golgi] → 23.4 GDP[Golgi] + KLMA 30485 GPI G6 OG M1 M8 GNG G3[Golgi] | Golgi | - | - | -
KLMA 30485 GPI G6 OG M1 M8 GLNG Golgi N linked glycosylation II sec Mnn1p Mnn2p Mnn5p complex | 3 GDP-alpha-D-mannose[Golgi] + KLMA 30485 GPI G6 OG M1 M8 GNG G3[Golgi] → 3 GDP[Golgi] + KLMA 30485 GPI G6 OG M1 M8 GNG G4[Golgi] | Golgi | - | - | -
KLMA 30485 GPI G6 OG M1 M8 GNG G4 GLOG Golgi O linked manosylation I sec Kre2p ktr1p ktr3p complex | 3 GDP-alpha-D-mannose[Golgi] + KLMA 30485 GPI G6 OG M1 M8 GNG G4[Golgi] → 3 GDP[Golgi] + KLMA 30485 GPI G6 OG M1 M8 GNG G4 GOG G1[Golgi] | Golgi | - | - | -
KLMA 30485 GPI G6 OG M1 M8 GNG G4 GLOG Golgi O linked manosylation II sec Mnn1p complex | 2 GDP-alpha-D-mannose[Golgi] + KLMA 30485 GPI G6 OG M1 M8 GNG G4 GOG G1[Golgi] → 2 GDP[Golgi] + KLMA 30485 GPI G6 OG M1 M8 GNG G4 GOG G2[Golgi] | Golgi | - | - | -
KLMA_30485_GPI_G6_OG_M1_M8_GNG_G4_GOG_G2 Mature | KLMA 30485 GPI G6 OG M1 M8 GNG G4 GOG G2[Golgi] → KLMA 30485 GPI G6 OG M1 M8 GNG G4 GOG G2 mature[Golgi] | Golgi | - | - | -
KLMA_30497_ERAD2B | KLMA_30497_misf → KLMA_30497_misf_G1 | endoplasmic reticulum | - | - | -
KLMA_30497_ER no real function3 | KLMA_30497_misf_G1 → KLMA_30497_misf_G2 | endoplasmic reticulum | - | - | -
KLMA_30497_ER no real function4 | KLMA_30497_misf_G2 → KLMA_30497_misf_G3 | endoplasmic reticulum | - | - | -
KLMA 30497 GPImisfoldII | KLMA_30497_misf_G3 → KLMA_30497_misf_G4 | endoplasmic reticulum | - | - | -
KLMA_30497_Survaliancecplx formation of misfoled protein_Yos9p_Hrd3p_Hrd1p_Usa1p_Der1p | KLMA_30497_misf_G4 → KLMA_30497_misf_G5 | endoplasmic reticulum | - | - | -
KLMA 30497 ERAD sec Dsk2p Rad23p Uba1p complex | KLMA 30497 misf G6 → KLMA 30497 misfolding | cytoplasm | - | - | -
KLMA_30497_degradation_misfolding_c | KLMA 30497 misfolding → KLMA 30497 subunit | cytoplasm | - | - | -
r_KLMA_30497_subunit_degradation | 2355 ATP + 2355 H2O + KLMA 30497 subunit → 2355 H+ + 2355 ADP + 2355 phosphate + 71 L-glycine + 177 L-serine + 80 L-glutamate + 50 L-glutamine + 91 L-aspartate + 67 L-alanine + 110 L-asparagine + 73 L-arginine + 102 L-threonine + 24 L-cysteine + 42 L-tryptophan + 52 L-methionine + 203 L-leucine + 103 L-valine + 158 L-isoleucine + 124 L-lysine + 55 L-proline + 41 L-histidine + 120 L-phenylalanine + 70 L-tyrosine | cytoplasm | - | - | -
KLMA_30497_cycle_accumulation | KLMA_30497_misf → KLMA_30497_misf2 | endoplasmic reticulum | - | - | -
KLMA_30497 Mature | KLMA_30497[Golgi] → KLMA 30497 mature[Golgi] | Golgi | - | - | -
KLMA 30505 M9 ERAD2B | KLMA_30505_M9_misf → KLMA_30505_M9_misf_G1 | endoplasmic reticulum | - | - | -
KLMA 30505 M9 GPImisfoldII | KLMA_30505_M9_misf_G3 → KLMA_30505_M9_misf_G4 | endoplasmic reticulum | - | - | -
KLMA 30505 M9 sec Cue1p Ubc6p Ubc7p Hrd1p Hrd3p Der1p complex | KLMA_30505_M9_misf_G4 → KLMA_30505_M9_misf_G5 | endoplasmic reticulum | - | - | -
KLMA 30505 M9 ERADM2 sec Cue1p Ubc6p Ubc7p Doa10p complex | KLMA_30505_M9_misf_G4 → KLMA_30505_M9_misf_G5 | endoplasmic reticulum | - | - | -
KLMA_30505_degradation_misfolding_c | KLMA 30505 misfolding → KLMA 30505 subunit | cytoplasm | - | - | -
r_KLMA_30505_subunit_degradation | 679 ATP + 679 H2O + KLMA 30505 subunit → 679 H+ + 679 ADP + 679 phosphate + 33 L-glycine + 45 L-serine + 28 L-glutamate + 9 L-glutamine + 40 L-aspartate + 37 L-alanine + 27 L-asparagine + 23 L-arginine + 45 L-threonine + 16 L-cysteine + 12 L-tryptophan + 8 L-methionine + 37 L-leucine + 31 L-valine + 31 L-isoleucine + 25 L-lysine + 23 L-proline + 18 L-histidine + 16 L-phenylalanine + 20 L-tyrosine | cytoplasm | - | - | -
KLMA 30505 M9 cycle accumulation | KLMA_30505_M9_misf → KLMA_30505_M9_misf2 | endoplasmic reticulum | - | - | -
KLMA 30505 M8 GLNG Golgi N linked glycosylation I sec Och1p complex | 5 GDP-alpha-D-mannose[Golgi] + KLMA 30505 M8[Golgi] → 5 GDP[Golgi] + KLMA 30505 M8 GNG G1[Golgi] | Golgi | - | - | -
KLMA 30505 M8 GLNG Golgi N linked glycosylation II sec MPOLI complex | 5 GDP-alpha-D-mannose[Golgi] + KLMA 30505 M8 GNG G1[Golgi] → 5 GDP[Golgi] + KLMA 30505 M8 GNG G2[Golgi] | Golgi | - | - | -
KLMA 30505 M8 GLNG Golgi N linked glycosylation III sec MPoLII complex | 39 GDP-alpha-D-mannose[Golgi] + KLMA 30505 M8 GNG G2[Golgi] → 39 GDP[Golgi] + KLMA 30505 M8 GNG G3[Golgi] | Golgi | - | - | -
KLMA 30505 M8 GLNG Golgi N linked glycosylation II sec Mnn1p Mnn2p Mnn5p complex | 5 GDP-alpha-D-mannose[Golgi] + KLMA 30505 M8 GNG G3[Golgi] → 5 GDP[Golgi] + KLMA 30505 M8 GNG G4[Golgi] | Golgi | - | - | -
KLMA_30505_M8_GNG_G4 Mature | KLMA 30505 M8 GNG G4[Golgi] → KLMA 30505 M8 GNG G4 mature[Golgi] | Golgi | - | - | -
KLMA_30505_M8_GNG_G4_mature_GLER3_final demand | KLMA_30505_mature → KLMA_30505_folding | endoplasmic reticulum | - | - | -
KLMA_30509_ERAD2B | KLMA_30509_misf → KLMA_30509_misf_G1 | endoplasmic reticulum | - | - | -
KLMA_30509_ER no real function3 | KLMA_30509_misf_G1 → KLMA_30509_misf_G2 | endoplasmic reticulum | - | - | -
KLMA_30509_ER no real function4 | KLMA_30509_misf_G2 → KLMA_30509_misf_G3 | endoplasmic reticulum | - | - | -
KLMA 30509 GPImisfoldII | KLMA_30509_misf_G3 → KLMA_30509_misf_G4 | endoplasmic reticulum | - | - | -
KLMA_30509_Survaliancecplx formation of misfoled protein_Yos9p_Hrd3p_Hrd1p_Usa1p_Der1p | KLMA_30509_misf_G4 → KLMA_30509_misf_G5 | endoplasmic reticulum | - | - | -
KLMA 30509 ERAD sec Dsk2p Rad23p Uba1p complex | KLMA 30509 misf G6 → KLMA 30509 misfolding | cytoplasm | - | - | -
KLMA_30509_degradation_misfolding_c | KLMA 30509 misfolding → KLMA 30509 subunit | cytoplasm | - | - | -
r_KLMA_30509_subunit_degradation | 718 ATP + 718 H2O + KLMA 30509 subunit → 718 H+ + 718 ADP + 718 phosphate + 45 L-glycine + 55 L-serine + 21 L-glutamate + 8 L-glutamine + 12 L-aspartate + 50 L-alanine + 25 L-asparagine + 12 L-arginine + 34 L-threonine + 17 L-cysteine + 14 L-tryptophan + 14 L-methionine + 55 L-leucine + 47 L-valine + 35 L-isoleucine + 22 L-lysine + 17 L-proline + 9 L-histidine + 43 L-phenylalanine + 19 L-tyrosine | cytoplasm | - | - | -
KLMA_30509_cycle_accumulation | KLMA_30509_misf → KLMA_30509_misf2 | endoplasmic reticulum | - | - | -
KLMA_30509 Mature | KLMA_30509[Golgi] → KLMA 30509 mature[Golgi] | Golgi | - | - | -
KLMA_30527 folding into m | KLMA 30527 peptide → KLMA 30527 folding | mitochondrion | - | - | -
KLMA_30527 Misfolding | KLMA 30527 folding → KLMA 30527 misfolding | mitochondrion | - | - | -
KLMA_30527 Misfolding | KLMA 30527 misfolding → KLMA 30527 subunit | mitochondrion | - | - | -
KLMA_30530 folding into m | KLMA 30530 peptide → KLMA 30530 folding | mitochondrion | - | - | -
KLMA_30530 Misfolding | KLMA 30530 folding → KLMA 30530 misfolding | mitochondrion | - | - | -
KLMA_30530 Misfolding | KLMA 30530 misfolding → KLMA 30530 subunit | mitochondrion | - | - | -
KLMA 30539 M9 ERAD2B | KLMA_30539_M9_misf → KLMA_30539_M9_misf_G1 | endoplasmic reticulum | - | - | -
KLMA 30539 M9 GPImisfoldII | KLMA_30539_M9_misf_G3 → KLMA_30539_M9_misf_G4 | endoplasmic reticulum | - | - | -
KLMA 30539 M9 sec Cue1p Ubc6p Ubc7p Hrd1p Hrd3p Der1p complex | KLMA_30539_M9_misf_G4 → KLMA_30539_M9_misf_G5 | endoplasmic reticulum | - | - | -
KLMA 30539 M9 ERADM2 sec Cue1p Ubc6p Ubc7p Doa10p complex | KLMA_30539_M9_misf_G4 → KLMA_30539_M9_misf_G5 | endoplasmic reticulum | - | - | -
KLMA_30539_degradation_misfolding_c | KLMA 30539 misfolding → KLMA 30539 subunit | cytoplasm | - | - | -
r_KLMA_30539_subunit_degradation | 811 ATP + 811 H2O + KLMA 30539 subunit → 811 H+ + 811 ADP + 811 phosphate + 24 L-glycine + 66 L-serine + 34 L-glutamate + 22 L-glutamine + 31 L-aspartate + 30 L-alanine + 35 L-asparagine + 25 L-arginine + 22 L-threonine + 5 L-cysteine + 15 L-tryptophan + 14 L-methionine + 84 L-leucine + 46 L-valine + 35 L-isoleucine + 29 L-lysine + 16 L-proline + 16 L-histidine + 51 L-phenylalanine + 25 L-tyrosine | cytoplasm | - | - | -
KLMA 30539 M9 cycle accumulation | KLMA_30539_M9_misf → KLMA_30539_M9_misf2 | endoplasmic reticulum | - | - | -
KLMA 30539 M8 GLNG Golgi N linked glycosylation I sec Och1p complex | 6 GDP-alpha-D-mannose[Golgi] + KLMA 30539 M8[Golgi] → 6 GDP[Golgi] + KLMA 30539 M8 GNG G1[Golgi] | Golgi | - | - | -
KLMA 30539 M8 GLNG Golgi N linked glycosylation II sec MPOLI complex | 6 GDP-alpha-D-mannose[Golgi] + KLMA 30539 M8 GNG G1[Golgi] → 6 GDP[Golgi] + KLMA 30539 M8 GNG G2[Golgi] | Golgi | - | - | -
KLMA 30539 M8 GLNG Golgi N linked glycosylation III sec MPoLII complex | 46.8 GDP-alpha-D-mannose[Golgi] + KLMA 30539 M8 GNG G2[Golgi] → 46.8 GDP[Golgi] + KLMA 30539 M8 GNG G3[Golgi] | Golgi | - | - | -
KLMA 30539 M8 GLNG Golgi N linked glycosylation II sec Mnn1p Mnn2p Mnn5p complex | 6 GDP-alpha-D-mannose[Golgi] + KLMA 30539 M8 GNG G3[Golgi] → 6 GDP[Golgi] + KLMA 30539 M8 GNG G4[Golgi] | Golgi | - | - | -
KLMA_30539_M8_GNG_G4 Mature | KLMA 30539 M8 GNG G4[Golgi] → KLMA 30539 M8 GNG G4 mature[Golgi] | Golgi | - | - | -
KLMA_30539_M8_GNG_G4_mature_GLER3_final demand | KLMA_30539_mature → KLMA_30539_folding | endoplasmic reticulum | - | - | -
KLMA 30545 M9 ERAD2B | KLMA_30545_M9_misf → KLMA_30545_M9_misf_G1 | endoplasmic reticulum | - | - | -
KLMA 30545 M9 GPImisfoldII | KLMA_30545_M9_misf_G3 → KLMA_30545_M9_misf_G4 | endoplasmic reticulum | - | - | -
KLMA_30545_M9_Survaliancecplx formation of misfoled protein_Yos9p_Hrd3p_Hrd1p_Usa1p_Der1p | KLMA_30545_M9_misf_G4 → KLMA_30545_M9_misf_G5 | endoplasmic reticulum | - | - | -
KLMA_30545_degradation_misfolding_c | KLMA 30545 misfolding → KLMA 30545 subunit | cytoplasm | - | - | -
r_KLMA_30545_subunit_degradation | 473 ATP + 473 H2O + KLMA 30545 subunit → 473 H+ + 473 ADP + 473 phosphate + 27 L-glycine + 21 L-serine + 22 L-glutamate + 16 L-glutamine + 19 L-aspartate + 16 L-alanine + 30 L-asparagine + 11 L-arginine + 18 L-threonine + 9 L-cysteine + 8 L-methionine + 44 L-leucine + 24 L-valine + 27 L-isoleucine + 25 L-lysine + 12 L-proline + 7 L-histidine + 16 L-phenylalanine + 13 L-tyrosine | cytoplasm | - | - | -
KLMA 30545 M9 cycle accumulation | KLMA_30545_M9_misf → KLMA_30545_M9_misf2 | endoplasmic reticulum | - | - | -
KLMA 30545 M8 GLNG Golgi N linked glycosylation I sec Och1p complex | 5 GDP-alpha-D-mannose[Golgi] + KLMA 30545 M8[Golgi] → 5 GDP[Golgi] + KLMA 30545 M8 GNG G1[Golgi] | Golgi | - | - | -
KLMA 30545 M8 GLNG Golgi N linked glycosylation II sec MPOLI complex | 5 GDP-alpha-D-mannose[Golgi] + KLMA 30545 M8 GNG G1[Golgi] → 5 GDP[Golgi] + KLMA 30545 M8 GNG G2[Golgi] | Golgi | - | - | -
KLMA 30545 M8 GLNG Golgi N linked glycosylation III sec MPoLII complex | 39 GDP-alpha-D-mannose[Golgi] + KLMA 30545 M8 GNG G2[Golgi] → 39 GDP[Golgi] + KLMA 30545 M8 GNG G3[Golgi] | Golgi | - | - | -
KLMA 30545 M8 GLNG Golgi N linked glycosylation II sec Mnn1p Mnn2p Mnn5p complex | 5 GDP-alpha-D-mannose[Golgi] + KLMA 30545 M8 GNG G3[Golgi] → 5 GDP[Golgi] + KLMA 30545 M8 GNG G4[Golgi] | Golgi | - | - | -
KLMA_30545_M8_GNG_G4 Mature | KLMA 30545 M8 GNG G4[Golgi] → KLMA 30545 M8 GNG G4 mature[Golgi] | Golgi | - | - | -
KLMA_30583_ERAD2B | KLMA_30583_misf → KLMA_30583_misf_G1 | endoplasmic reticulum | - | - | -
KLMA_30583_ER no real function3 | KLMA_30583_misf_G1 → KLMA_30583_misf_G2 | endoplasmic reticulum | - | - | -
KLMA_30583_ER no real function4 | KLMA_30583_misf_G2 → KLMA_30583_misf_G3 | endoplasmic reticulum | - | - | -
KLMA 30583 GPImisfoldII | KLMA_30583_misf_G3 → KLMA_30583_misf_G4 | endoplasmic reticulum | - | - | -
KLMA_30583_Survaliancecplx formation of misfoled protein_Yos9p_Hrd3p_Hrd1p_Usa1p_Der1p | KLMA_30583_misf_G4 → KLMA_30583_misf_G5 | endoplasmic reticulum | - | - | -
KLMA 30583 ERAD sec Dsk2p Rad23p Uba1p complex | KLMA 30583 misf G6 → KLMA 30583 misfolding | cytoplasm | - | - | -
KLMA_30583_degradation_misfolding_c | KLMA 30583 misfolding → KLMA 30583 subunit | cytoplasm | - | - | -
r_KLMA_30583_subunit_degradation | 780 ATP + 780 H2O + KLMA 30583 subunit → 780 H+ + 780 ADP + 780 phosphate + 39 L-glycine + 49 L-serine + 29 L-glutamate + 17 L-glutamine + 28 L-aspartate + 52 L-alanine + 18 L-asparagine + 22 L-arginine + 28 L-threonine + 9 L-cysteine + 5 L-tryptophan + 17 L-methionine + 70 L-leucine + 47 L-valine + 53 L-isoleucine + 34 L-lysine + 24 L-proline + 9 L-histidine + 27 L-phenylalanine + 24 L-tyrosine | cytoplasm | - | - | -
KLMA_30583_cycle_accumulation | KLMA_30583_misf → KLMA_30583_misf2 | endoplasmic reticulum | - | - | -
KLMA_30583 Mature | KLMA_30583[Golgi] → KLMA 30583 mature[Golgi] | Golgi | - | - | -
KLMA_30595_ERAD2B | KLMA_30595_misf → KLMA_30595_misf_G1 | endoplasmic reticulum | - | - | -
KLMA_30595_ER no real function3 | KLMA_30595_misf_G1 → KLMA_30595_misf_G2 | endoplasmic reticulum | - | - | -
KLMA_30595_ER no real function4 | KLMA_30595_misf_G2 → KLMA_30595_misf_G3 | endoplasmic reticulum | - | - | -
KLMA 30595 GPImisfoldII | KLMA_30595_misf_G3 → KLMA_30595_misf_G4 | endoplasmic reticulum | - | - | -
KLMA_30595_Survaliancecplx formation of misfoled protein_Yos9p_Hrd3p_Hrd1p_Usa1p_Der1p | KLMA_30595_misf_G4 → KLMA_30595_misf_G5 | endoplasmic reticulum | - | - | -
KLMA 30595 ERAD sec Dsk2p Rad23p Uba1p complex | KLMA 30595 misf G6 → KLMA 30595 misfolding | cytoplasm | - | - | -
KLMA_30595_degradation_misfolding_c | KLMA 30595 misfolding → KLMA 30595 subunit | cytoplasm | - | - | -
r_KLMA_30595_subunit_degradation | 859 ATP + 859 H2O + KLMA 30595 subunit → 859 H+ + 859 ADP + 859 phosphate + 29 L-glycine + 50 L-serine + 36 L-glutamate + 21 L-glutamine + 51 L-aspartate + 27 L-alanine + 36 L-asparagine + 27 L-arginine + 41 L-threonine + 14 L-cysteine + 8 L-tryptophan + 12 L-methionine + 78 L-leucine + 43 L-valine + 43 L-isoleucine + 46 L-lysine + 30 L-proline + 8 L-histidine + 37 L-phenylalanine + 25 L-tyrosine | cytoplasm | - | - | -
KLMA_30595_cycle_accumulation | KLMA_30595_misf → KLMA_30595_misf2 | endoplasmic reticulum | - | - | -
KLMA_30595 Mature | KLMA_30595[Golgi] → KLMA 30595 mature[Golgi] | Golgi | - | - | -
KLMA_30601_ERAD2B | KLMA_30601_misf → KLMA_30601_misf_G1 | endoplasmic reticulum | - | - | -
KLMA_30601_ER no real function3 | KLMA_30601_misf_G1 → KLMA_30601_misf_G2 | endoplasmic reticulum | - | - | -
KLMA_30601_ER no real function4 | KLMA_30601_misf_G2 → KLMA_30601_misf_G3 | endoplasmic reticulum | - | - | -
KLMA 30601 GPImisfoldII | KLMA_30601_misf_G3 → KLMA_30601_misf_G4 | endoplasmic reticulum | - | - | -
KLMA_30601_Survaliancecplx formation of misfoled protein_Yos9p_Hrd3p_Hrd1p_Usa1p_Der1p | KLMA_30601_misf_G4 → KLMA_30601_misf_G5 | endoplasmic reticulum | - | - | -
KLMA 30601 ERAD sec Dsk2p Rad23p Uba1p complex | KLMA 30601 misf G6 → KLMA 30601 misfolding | cytoplasm | - | - | -
KLMA_30601_degradation_misfolding_c | KLMA 30601 misfolding → KLMA 30601 subunit | cytoplasm | - | - | -
r_KLMA_30601_subunit_degradation | 718 ATP + 718 H2O + KLMA 30601 subunit → 718 H+ + 718 ADP + 718 phosphate + 54 L-glycine + 50 L-serine + 24 L-glutamate + 12 L-glutamine + 18 L-aspartate + 49 L-alanine + 21 L-asparagine + 17 L-arginine + 33 L-threonine + 6 L-cysteine + 12 L-tryptophan + 9 L-methionine + 57 L-leucine + 28 L-valine + 44 L-isoleucine + 29 L-lysine + 19 L-proline + 5 L-histidine + 45 L-phenylalanine + 22 L-tyrosine | cytoplasm | - | - | -
KLMA_30601_cycle_accumulation | KLMA_30601_misf → KLMA_30601_misf2 | endoplasmic reticulum | - | - | -
KLMA_30601 Mature | KLMA_30601[Golgi] → KLMA 30601 mature[Golgi] | Golgi | - | - | -
KLMA_30607_ERAD2B | KLMA_30607_misf → KLMA_30607_misf_G1 | endoplasmic reticulum | - | - | -
KLMA_30607_ER no real function3 | KLMA_30607_misf_G1 → KLMA_30607_misf_G2 | endoplasmic reticulum | - | - | -
KLMA_30607_ER no real function4 | KLMA_30607_misf_G2 → KLMA_30607_misf_G3 | endoplasmic reticulum | - | - | -
KLMA 30607 GPImisfoldII | KLMA_30607_misf_G3 → KLMA_30607_misf_G4 | endoplasmic reticulum | - | - | -
KLMA_30607_Survaliancecplx formation of misfoled protein_Yos9p_Hrd3p_Hrd1p_Usa1p_Der1p | KLMA_30607_misf_G4 → KLMA_30607_misf_G5 | endoplasmic reticulum | - | - | -
KLMA 30607 ERAD sec Dsk2p Rad23p Uba1p complex | KLMA 30607 misf G6 → KLMA 30607 misfolding | cytoplasm | - | - | -
KLMA_30607_degradation_misfolding_c | KLMA 30607 misfolding → KLMA 30607 subunit | cytoplasm | - | - | -
r_KLMA_30607_subunit_degradation | 877 ATP + 877 H2O + KLMA 30607 subunit → 877 H+ + 877 ADP + 877 phosphate + 50 L-glycine + 76 L-serine + 26 L-glutamate + 22 L-glutamine + 31 L-aspartate + 35 L-alanine + 30 L-asparagine + 31 L-arginine + 36 L-threonine + 5 L-cysteine + 15 L-tryptophan + 19 L-methionine + 67 L-leucine + 47 L-valine + 55 L-isoleucine + 31 L-lysine + 32 L-proline + 13 L-histidine + 32 L-phenylalanine + 23 L-tyrosine | cytoplasm | - | - | -
KLMA_30607_cycle_accumulation | KLMA_30607_misf → KLMA_30607_misf2 | endoplasmic reticulum | - | - | -
KLMA_30607 Mature | KLMA_30607[Golgi] → KLMA 30607 mature[Golgi] | Golgi | - | - | -
KLMA 30617 M9 ERAD2B | KLMA_30617_M9_misf → KLMA_30617_M9_misf_G1 | endoplasmic reticulum | - | - | -
KLMA 30617 M9 GPImisfoldII | KLMA_30617_M9_misf_G3 → KLMA_30617_M9_misf_G4 | endoplasmic reticulum | - | - | -
KLMA_30617_M9_Survaliancecplx formation of misfoled protein_Yos9p_Hrd3p_Hrd1p_Usa1p_Der1p | KLMA_30617_M9_misf_G4 → KLMA_30617_M9_misf_G5 | endoplasmic reticulum | - | - | -
KLMA_30617_degradation_misfolding_c | KLMA 30617 misfolding → KLMA 30617 subunit | cytoplasm | - | - | -
r_KLMA_30617_subunit_degradation | 491 ATP + 491 H2O + KLMA 30617 subunit → 491 H+ + 491 ADP + 491 phosphate + 33 L-glycine + 26 L-serine + 17 L-glutamate + 14 L-glutamine + 14 L-aspartate + 27 L-alanine + 22 L-asparagine + 9 L-arginine + 13 L-threonine + 8 L-cysteine + 9 L-tryptophan + 14 L-methionine + 41 L-leucine + 32 L-valine + 26 L-isoleucine + 26 L-lysine + 8 L-proline + 3 L-histidine + 16 L-phenylalanine + 21 L-tyrosine | cytoplasm | - | - | -
KLMA 30617 M9 cycle accumulation | KLMA_30617_M9_misf → KLMA_30617_M9_misf2 | endoplasmic reticulum | - | - | -
KLMA 30617 M8 GLNG Golgi N linked glycosylation I sec Och1p complex | 2 GDP-alpha-D-mannose[Golgi] + KLMA 30617 M8[Golgi] → 2 GDP[Golgi] + KLMA 30617 M8 GNG G1[Golgi] | Golgi | - | - | -
KLMA 30617 M8 GLNG Golgi N linked glycosylation II sec MPOLI complex | 2 GDP-alpha-D-mannose[Golgi] + KLMA 30617 M8 GNG G1[Golgi] → 2 GDP[Golgi] + KLMA 30617 M8 GNG G2[Golgi] | Golgi | - | - | -
KLMA 30617 M8 GLNG Golgi N linked glycosylation III sec MPoLII complex | 15.6 GDP-alpha-D-mannose[Golgi] + KLMA 30617 M8 GNG G2[Golgi] → 15.6 GDP[Golgi] + KLMA 30617 M8 GNG G3[Golgi] | Golgi | - | - | -
KLMA 30617 M8 GLNG Golgi N linked glycosylation II sec Mnn1p Mnn2p Mnn5p complex | 2 GDP-alpha-D-mannose[Golgi] + KLMA 30617 M8 GNG G3[Golgi] → 2 GDP[Golgi] + KLMA 30617 M8 GNG G4[Golgi] | Golgi | - | - | -
KLMA_30617_M8_GNG_G4 Mature | KLMA 30617 M8 GNG G4[Golgi] → KLMA 30617 M8 GNG G4 mature[Golgi] | Golgi | - | - | -
KLMA_30631 folding into m | KLMA 30631 peptide → KLMA 30631 folding | mitochondrion | - | - | -
KLMA_30631 Misfolding | KLMA 30631 folding → KLMA 30631 misfolding | mitochondrion | - | - | -
KLMA_30631 Misfolding | KLMA 30631 misfolding → KLMA 30631 subunit | mitochondrion | - | - | -
KLMA_30640 folding into p | KLMA 30640 peptide → KLMA 30640 folding | peroxisome | - | - | -